Arnold2014_WT_cold_Loopless_tpt2 (HAHerrmann/FluxSamplingCol0Fum2): gluconeogenesis, glycolysis
Organism: Arabidopsis thaliana
4 reactions and 12 genes.

- H2O, water + Phosphoenolpyruvate ⇌ 2-Phosphoglycerate in the cytosol. Enolase (EC 4.2.1.11), encoded by 2*(ENOC or LOS2).
- 2-Phosphoglycerate ⇌ 3-Phosphoglycerate in the cytosol. PGA mutase (EC 5.4.2.1), encoded by AT5G04120 or AT3G50520 or iPGAM1 or iPGAM2.
- 3-Phosphoglycerate + ATP ⇌ ADP + 3-Phospho-D-glyceroyl phosphate in the cytosol. PGA kinase (EC 2.7.2.3), encoded by PGK1 or PGK.
- Glyceraldehyde 3-phosphate + Orthophosphate + NAD+ ⇌ NADH + 3-Phospho-D-glyceroyl phosphate in the cytosol. GAP dehydrogenase (EC 1.2.1.12), encoded by 4*(GAPC1 or GAPC2).